One subsystem of Pantoea.dispersa_29_model (LanCong07/maize), a genome-scale metabolic model of Pantoea dispersa: 4 reactions and 1 gene.
The model file names no subsystems; reactions are grouped by the subsystem or pathway that their identifiers have in BiGG, VMH, KEGG or MetaCyc, so a group may be only a fragment of its pathway.

reaction | equation | compartment | EC | gene rule | PMID
2-Oxogluterate dehydrogenase | 2-Oxoglutarate + Coenzyme A + Nicotinamide adenine dinucleotide => CO2 + Nicotinamide adenine dinucleotide - reduced + Succinyl-CoA | cytosol | 1.2.1.52, 1.2.4.2, 1.8.1.4, 2.3.1.61 | bin1_fa_34 | -
Succinyl-CoA synthetase (ADP-forming) | ATP + Coenzyme A + Succinate <=> ADP + Phosphate + Succinyl-CoA | cytosol | 6.2.1.5 | - | -
Fumarate reductase | Fumarate + Menaquinol 8 => Menaquinone 8 + Succinate | cytosol | - | - | -
Fumarate reductase | 2-Demethylmenaquinol 8 + Fumarate => 2-Demethylmenaquinone 8 + Succinate | cytosol | 1.3.99.1 | - | -

Subsystem: Citric Acid Cycle